output_orthofinder_from_HS (PaulineGHG/aucomana): L-arginine biosynthesis IV (archaebacteria)
Organism: an organism or community that the file does not name
6 reactions and 8 genes.

1. carbamoyl-phosphate synthase (CARBPSYN-RXN)
   2 ATP + hydrogencarbonate + L-glutamine + H2O → L-glutamate + carbamoyl phosphate + 2 ADP + phosphate + 2 H+  (cytosol)
   Genes: (EC042_0034) or (EC042_0035)

2. ornithine carbamoyltransferase (ORNCARBAMTRANSFER-RXN)
   L-ornithine + carbamoyl phosphate ⇌ H+ + L-citrulline + phosphate  (cytosol)
   Genes: EC042_4729

3. argininosuccinate synthase (ARGSUCCINSYN-RXN)
   L-aspartate + ATP + L-citrulline → H+ + L-arginino-succinate + diphosphate + AMP  (cytosol)
   Genes: EC042_3463

4. argininosuccinate lyase (ARGSUCCINLYA-RXN)
   L-arginino-succinate ⇌ fumarate + L-arginine  (cytosol)
   Genes: (EC042_4335) or (EC042_4393)

5. acetylornithine/succinyldiaminopimelate aminotransferase (RXN-15007)
   an [amino-group carrier protein]-C-terminal-γ-(L-ornithyl)-L-glutamate + 2-oxoglutarate ⇌ L-glutamate + an [amino-group carrier protein]-C-terminal-γ-(L-glutamate 5-semialdehyde-2-yl)-L-glutamate  (cytosol)
   Genes: EC042_3622

6. acetylglutamate kinase (RXN-15005)
   ATP + an [amino-group carrier protein]-C-terminal-γ-(L-glutamyl)-L-glutamate → ADP + an [amino-group carrier protein]-C-terminal-γ-(5-phospho-L-glutamyl)-L-glutamate  (cytosol)
   Genes: EC042_4334

Genes: EC042_4335, EC042_4393, EC042_3463, EC042_0034, EC042_0035, EC042_4729, EC042_4334, EC042_3622